Chloroalkane and chloroalkene degradation in Lactobacillus brevis (strain ATCC 367 / JCM 1170)
Subsystem of Path2Models BMID000000140614, a genome-scale metabolic model of Lactobacillus brevis (strain ATCC 367 / JCM 1170). It holds 3 reactions and 4 genes.
The model assigns no subsystems; reactions are grouped by the KEGG pathway of their KEGG reaction, so a group may be only a fragment of its pathway. Arrows are two-way because the pipeline did not curate directions.

reaction | equation | compartment | EC | gene rule | PMID
MNXR15972_i: trans-3-Chloro-2-propene-1-ol:NAD+ oxidoreductase | H(+) + NADH(2-) + trans-3-Chloroallyl aldehyde <-> 3-chloroprop-2-en-1-ol + NAD(+) | intracellular | 1.1.1.1 | LVIS_0119 or LVIS_0254 or LVIS_0869 | -
MNXR15973_i: cis-3-chloro-2-propene-1-ol:NAD+ oxidoreductase | H(+) + NADH(2-) + cis-3-Chloroallyl aldehyde <-> cis-3-chloroprop-2-en-1-ol + NAD(+) | intracellular | 1.1.1.1 | LVIS_0119 or LVIS_0254 or LVIS_0869 | -
MNXR9912_i: Chloroacetic acid halidohydrolase | H(+) + glycolate + Cl(-) <-> chloroacetate + H2O | intracellular | 3.8.1.10, 3.8.1.2, 3.8.1.3, 3.8.1.9 | LVIS_2192 | -